Inorganic Ion Transport and Metabolism in an organism or community that the file does not name
Subsystem of 638_or_mb1_mdr_rdr_dp_mb2_lib_bz_fix (JorgeAEP/JorgeEspejel_MasterThesis), a genome-scale metabolic model of an organism or community that the file does not name. It holds 43 reactions and 38 genes.
The model file names no subsystems; reactions are grouped by the subsystem or pathway that their identifiers have in BiGG, VMH, KEGG or MetaCyc, so a group may be only a fragment of its pathway.

1. Arsenate reductase (ASR), EC 1.20.4.1
   Arsenate + 2 Reduced glutathione + H+ => Arsenite + Oxidized glutathione + H2O  (cytosol)
   Genes: PIEJJB_01990

2. Cadmium (+2) transport in via permease (no H+) (CD2tpp)
   Cadmium [periplasm] => Cadmium [cytosol]

3. FMNH2-dependent monooxygenase (FDMO), EC 1.14.14.5
   Reduced FMN + Isethionic acid + O2 => FMN + Glycolaldehyde + H+ + H2O + Sulfite  (cytosol)
   Genes: PIEJJB_03748

4. FMNH2-dependent monooxygenase (methanesulfonate) (FDMO2), EC 1.14.14.34, 1.14.14.5
   Reduced FMN + Methanesulfonate + O2 => Formaldehyde + FMN + H+ + H2O + Sulfite  (cytosol)

5. FMNH2-dependent monooxygenase (ethanesulfonate) (FDMO3)
   Ethanesulfonate + Reduced FMN + O2 => Acetaldehyde + FMN + H+ + H2O + Sulfite  (cytosol)

6. FMNH2-dependent monooxygenase (butanesulfonate) (FDMO4), EC 1.14.14.5
   Butanesulfonate + Reduced FMN + O2 => Butanal + FMN + H+ + H2O + Sulfite  (cytosol)

7. FMNH2-dependent monooxygenase (sulfoacetate) (FDMO6)
   Reduced FMN + O2 + Sulfoacetate => FMN + Glyoxylate + H+ + H2O + Sulfite  (cytosol)

8. Iron (II) transport via ABC system (periplasm) (FE2abcpp)
   ATP [cytosol] + Fe2+ [periplasm] + H2O [cytosol] => ADP [cytosol] + Fe2+ [cytosol] + H+ [cytosol] + Phosphate [cytosol]
   Genes: PIEJJB_01075 or PIEJJB_01400

9. Iron transport from ferric-dicitrate via ABC system (periplasm) (FE3DCITabcpp)
   ATP [cytosol] + Fe(III)dicitrate [periplasm] + H2O [cytosol] => ADP [cytosol] + 2 Citrate [cytosol] + Iron (Fe3+) [cytosol] + H+ [cytosol] + Phosphate [cytosol]
   Genes: PIEJJB_02479 or (PIEJJB_03674 and PIEJJB_03675 and PIEJJB_03676)

10. Iron (III) transport via ABC system (periplasm to cytoplasm) (FE3abcpp), EC 3.6.3.30
   ATP [cytosol] + Iron (Fe3+) [periplasm] + H2O [cytosol] => ADP [cytosol] + Iron (Fe3+) [cytosol] + H+ [cytosol] + Phosphate [cytosol]
   Genes: PIEJJB_00847 or PIEJJB_02161

11. Fe-enterobactin transport via ABC system (periplasm) (FEENTERabcpp), EC 3.6.3.34
   ATP [cytosol] + Fe-enterobactin [periplasm] + H2O [cytosol] => ADP [cytosol] + Fe-enterobactin [cytosol] + H+ [cytosol] + Phosphate [cytosol]
   Genes: (PIEJJB_02647 and PIEJJB_02649) or (PIEJJB_02647 and PIEJJB_02648 and PIEJJB_02649) or (PIEJJB_02646 and PIEJJB_02647 and PIEJJB_02648 and PIEJJB_02649)

12. Fe-enterobactin reduction (Fe(III)-unloading) (FEENTERR1)
   FADH2 + 2 Fe-enterobactin => 2 Enterochelin + FAD + 2 Fe2+ + 2 H+  (cytosol)

13. Enterochelin transport (secretion periplasm) (FEENTERtex)
   Enterochelin [periplasm] + H+ [periplasm] => Enterochelin [extracellular space] + H+ [cytosol]

14. Potassium transport out via proton antiport (periplasm) (Kt3pp)
   H+ [periplasm] + Potassium [cytosol] => H+ [cytosol] + Potassium [periplasm]
   Genes: PIEJJB_00995 or PIEJJB_01915 or (PIEJJB_01906 and PIEJJB_01909)

15. Magnesium (+2) transport in via diffusion (MG2tpp)
   Magnesium [periplasm] => Magnesium [cytosol]
   Genes: PIEJJB_00142

16. Magnesium (Mg+2) ABC transporter (ubtake, periplasm) (MG2uabcpp), EC 3.6.3.2
   ATP [cytosol] + H2O [cytosol] + Magnesium [periplasm] => ADP [cytosol] + H+ [cytosol] + Magnesium [cytosol] + Phosphate [cytosol]
   Genes: PIEJJB_03192

17. Manganese Mn2 transport via ABC system periplasm (MNabc_1), EC 3.6.3.35
   ATP [cytosol] + H2O [cytosol] + Manganese [periplasm] => ADP [cytosol] + H+ [cytosol] + Manganese [cytosol] + Phosphate [cytosol]
   Genes: PIEJJB_00746 and PIEJJB_00747 and PIEJJB_00748

18. Molybdate transport via ABC system (periplasm) (MOBDabcpp), EC 3.6.3.29
   ATP [cytosol] + H2O [cytosol] + Molybdate [periplasm] => ADP [cytosol] + H+ [cytosol] + Molybdate [cytosol] + Phosphate [cytosol]
   Genes: PIEJJB_00045 or PIEJJB_00360 or PIEJJB_01674 or PIEJJB_01898

19. Sodium proton antiporter (H:NA is 2) (periplasm) (NAt3_2pp)
   2 H+ [periplasm] + Sodium [cytosol] => 2 H+ [cytosol] + Sodium [periplasm]
   Genes: PIEJJB_00153 or PIEJJB_03333

20. Sodium transport out via proton antiport (cytoplasm to periplasm) (NAt3pp)
   H+ [periplasm] + Sodium [cytosol] => H+ [cytosol] + Sodium [periplasm]
   Genes: PIEJJB_00995

21. Ammonia reversible transport (periplasm) (NH4tpp)
   Ammonium [periplasm] <=> Ammonium [cytosol]
   Genes: none (spontaneous)

22. Nitrate transport in via nitrite antiport (periplasm) (NO3t7pp)
   Nitrite [cytosol] + Nitrate [periplasm] => Nitrite [periplasm] + Nitrate [cytosol]
   Genes: PIEJJB_03326

23. O2 transport via diffusion (periplasm) (O2tpp)
   O2 [periplasm] <=> O2 [cytosol]
   Genes: none (spontaneous)

24. Phosphate reversible transport via symport (periplasm) (PIt2rpp)
   H+ [periplasm] + Phosphate [periplasm] => H+ [cytosol] + Phosphate [cytosol]
   Genes: PIEJJB_02825

25. Salmochelin S4 Fe III transport via ABC system periplasm (SALCHS4FEabcpp)
   ATP [cytosol] + H2O [cytosol] + Salmochelin-S4-Fe-III [periplasm] => ADP [cytosol] + H+ [cytosol] + Phosphate [cytosol] + Salmochelin-S4-Fe-III [cytosol]
   Genes: (PIEJJB_02647 and PIEJJB_02649) or (PIEJJB_02647 and PIEJJB_02648 and PIEJJB_02649) or (PIEJJB_02646 and PIEJJB_02647 and PIEJJB_02648 and PIEJJB_02649)

26. Salmochelin S4 Fe III reduction Fe III unloading (SALCHS4FER1)
   FADH2 + 2 Salmochelin-S4-Fe-III => FAD + 2 Fe2+ + 2 H+ + 2 Salmochelin-S4  (cytosol)

27. Salmochelin S4 transport secretion periplasm (SALCHS4tex)
   H+ [periplasm] + Salmochelin-S4 [periplasm] => H+ [cytosol] + Salmochelin-S4 [extracellular space]

28. Selenite transport via diffusion, cytosol (SELTt)
   Selenite [extracellular space] <=> Selenite [cytosol]

29. Selenatenate transport via ABC system (periplasm) (SELabcpp)
   ATP [cytosol] + H2O [cytosol] + Selenate [periplasm] => ADP [cytosol] + H+ [cytosol] + Phosphate [cytosol] + Selenate [cytosol]
   Genes: PIEJJB_01674 or PIEJJB_03750 or (PIEJJB_00034 and PIEJJB_03644 and PIEJJB_03645)

30. Selenate reductase (SELR)
   Menaquinol 8 + Selenate => H2O + Menaquinone 8 + Selenite  (cytosol)
   Genes: PIEJJB_03281

31. SELt
   Selenate [extracellular space] <=> Selenate [cytosol]

32. Selenate transport via proton symport (periplasm) (SELtpp)
   2 H+ [periplasm] + Selenate [periplasm] => 2 H+ [cytosol] + Selenate [cytosol]
   Genes: PIEJJB_01674

33. Selenite ABC transporter (periplasm) (SLNTabcpp)
   ATP [cytosol] + H2O [cytosol] + Selenite [periplasm] => ADP [cytosol] + H+ [cytosol] + Phosphate [cytosol] + Selenite [cytosol]
   Genes: PIEJJB_01674

34. Selenite transport via proton symport (periplasm) (SLNTtpp)
   H+ [periplasm] + Selenite [periplasm] => H+ [cytosol] + Selenite [cytosol]
   Genes: PIEJJB_01674

35. Sulfate transport via ABC system (periplasm) (SULabcpp), EC 3.6.3.25
   ATP [cytosol] + H2O [cytosol] + Sulfate [periplasm] => ADP [cytosol] + H+ [cytosol] + Phosphate [cytosol] + Sulfate [cytosol]
   Genes: PIEJJB_00045 or PIEJJB_01674 or PIEJJB_01898

36. Thiosulfate transport via ABC system (periplasm) (TSULabcpp), EC 3.6.3.25
   ATP [cytosol] + H2O [cytosol] + Thiosulfate [periplasm] => ADP [cytosol] + H+ [cytosol] + Phosphate [cytosol] + Thiosulfate [cytosol]
   Genes: PIEJJB_01674 or PIEJJB_01898

37. Zinc (Zn+2) transport via ABC system (periplasm) (ZNabcpp), EC 3.6.3.5
   ATP [cytosol] + H2O [cytosol] + Zinc [periplasm] => ADP [cytosol] + H+ [cytosol] + Phosphate [cytosol] + Zinc [cytosol]
   Genes: PIEJJB_00747 or PIEJJB_00847 or PIEJJB_01164 or (PIEJJB_00746 and PIEJJB_00747 and PIEJJB_00748)

38. Cobalt (Co+2) ABC transporter (periplasm) (COBALT2abcpp)
   ATP [cytosol] + Co2+ [cytosol] + H2O [cytosol] => ADP [cytosol] + Co2+ [periplasm] + H+ [cytosol] + Phosphate [cytosol]
   Genes: PIEJJB_00032 and PIEJJB_01164

39. Cobalt transport in via permease (no H+) (COBALT2tpp)
   Co2+ [periplasm] => Co2+ [cytosol]
   Genes: PIEJJB_00142

40. Cobalt II transport via ABC system periplasm I (Cobalt2abcppI)
   ATP [cytosol] + Co2+ [periplasm] + H2O [cytosol] => ADP [cytosol] + Co2+ [cytosol] + H+ [cytosol] + Phosphate [cytosol]
   Genes: PIEJJB_00032 and PIEJJB_01164

41. Nickle (Ni+2) ABC transporter (periplasm) (NI2abcpp), EC 3.6.3.24
   ATP [cytosol] + H2O [cytosol] + Nickel [cytosol] => ADP [cytosol] + H+ [cytosol] + Nickel [periplasm] + Phosphate [cytosol]
   Genes: PIEJJB_00847

42. Nickel (+2) transport in via permease (no H+) (NI2tpp)
   Nickel [periplasm] => Nickel [cytosol]
   Genes: PIEJJB_00142

43. Nickel transport via ABC system (uptake, periplasm) (NI2uabcpp), EC 3.6.3.24
   ATP [cytosol] + H2O [cytosol] + Nickel [periplasm] => ADP [cytosol] + H+ [cytosol] + Nickel [cytosol] + Phosphate [cytosol]
   Genes: PIEJJB_00032 or PIEJJB_00847 or (PIEJJB_00032 and PIEJJB_01164)

Genes: PIEJJB_01990, PIEJJB_00032, PIEJJB_01164, PIEJJB_00142, PIEJJB_03748, PIEJJB_01075, PIEJJB_01400, PIEJJB_02479, PIEJJB_03674, PIEJJB_03675, PIEJJB_03676, PIEJJB_00847, PIEJJB_02161, PIEJJB_02647, PIEJJB_02649, PIEJJB_02648, PIEJJB_02646, PIEJJB_00995, PIEJJB_01915, PIEJJB_01906, PIEJJB_01909, PIEJJB_03192, PIEJJB_00746, PIEJJB_00747, PIEJJB_00748, PIEJJB_00045, PIEJJB_00360, PIEJJB_01674, PIEJJB_01898, PIEJJB_00153, PIEJJB_03333, PIEJJB_03326, PIEJJB_02825, PIEJJB_03281, PIEJJB_03750, PIEJJB_00034, PIEJJB_03644, PIEJJB_03645